Organism: Rattus norvegicus
Category: Metabolic

Description
A triglyceride (TG, triacylglycerol, TAG, or triacylglyceride) is an ester derived from glycerol and three fatty acids. Triglycerides are the main constituents of body fat in humans and other animals, as well as vegetable fat. They are also present in the blood to enable the bidirectional transference of adipose fat and blood glucose from the liver, and are a major component of human skin oils (Wikipedia). De novo biosynthesis of triglycerides is also known as the phosphatidic acid pathway, and it is mainly associated with the liver and adipose tissue. All membrane-localized enzymes are coloured dark green in the image. First, dihydroxyacetone phosphate (or glycerone phosphate) from glycolysis is used by the cytosolic enzyme glycerol-3-phosphate dehydrogenase [NAD(+)] to synthesize sn-glycerol 3-phosphate. Second, the mitochondrial outer membrane enzyme glycerol-3-phosphate acyltransferase esterifies an acyl-group to the sn-1 position of sn-glycerol 3-phosphate to form 1-acyl-sn-glycerol 3-phosphate (lysophosphatidic acid or LPA). The next three steps are localized to the endoplasmic reticulum membrane. The enzyme 1-acyl-sn-glycerol-3-phosphate acyltransferase converts LPA into phosphatidic acid (1,2-diacyl-sn-glycerol 3-phosphate) by esterifying an acyl-group to the sn-2 position of the glycerol backbone. Next, magnesium-dependent phosphatidate phosphatase catalyzes the conversion of phosphatidic acid into diacylglycerol. Last, the enzyme diacylglycerol O-acyltransferase synthesizes triacylglycerol from diacylglycerol and a fatty acyl-CoA.

Steps
1. NADH + Dihydroxyacetone phosphate + Hydrogen Ion => NAD + Glycerol 3-phosphate; enzyme: Glycerol-3-phosphate dehydrogenase [NAD(+)], cytoplasmic (Gpd1l)
2. Docosanoyl-CoA + Glycerol 3-phosphate => Coenzyme A + LPA(22:0/0:0); enzyme: Glycerol-3-phosphate acyltransferase 2, mitochondrial (Gpat2)
3. Transport: LPA(22:0/0:0) [Mitochondrial Outer Membrane] => LPA(22:0/0:0) [Endoplasmic Reticulum Membrane]
4. Isopentadecanoyl-CoA + LPA(22:0/0:0) => Coenzyme A + PA(22:0/i-15:0); enzyme: 1-acylglycerol-3-phosphate O-acyltransferase 1
5. PA(22:0/i-15:0) + Water => DG(22:0/i-15:0/0:0) + Phosphate; enzyme: Lipin 2
6. DG(22:0/i-15:0/0:0) + Isoeicosanoyl-CoA => Coenzyme A + TG(22:0/i-15:0/i-20:0); enzyme: Diacylglycerol O-acyltransferase (Dgat1)

Linked pathways
Glycolysis via Dihydroxyacetone phosphate

Proteins
Glycerol-3-phosphate dehydrogenase [NAD(+)] (Gpd1l, D3ZAP9); Glycerol-3-phosphate acyltransferase 2, mitochondrial (Gpat2, D3ZI76); 1-acylglycerol-3-phosphate O-acyltransferase 1; Lipin 2; Diacylglycerol O-acyltransferase 1 (Dgat1, Q9ERM3)

Metabolites
Coenzyme A; DG(22:0/i-15:0/0:0); Dihydroxyacetone phosphate; Docosanoyl-CoA; Glycerol 3-phosphate; Hydrogen Ion; Isoeicosanoyl-CoA; Isopentadecanoyl-CoA; LPA(22:0/0:0); NAD; NADH; PA(22:0/i-15:0); Phosphate; TG(22:0/i-15:0/i-20:0); Water

Pathway: De Novo Triacylglycerol Biosynthesis TG(22:0/i-15:0/i-20:0) (SMP0106319, PW107360)